target_model_Cluster16_nrps (kaist-sbml/gem): Transport, Membrane (part 2 of 2)
Organism: an organism or community that the file does not name
158 reactions and 270 genes.

87. Indole transport via proton symport, reversible
   Indole [extracellular] + H+ [extracellular] <-> H+ [cytoplasm] + Indole [cytoplasm]

88. Na+/myo-inositol symporter
   Sodium [extracellular] + myo-Inositol [extracellular] -> myo-Inositol [cytoplasm] + Sodium [cytoplasm]
   Genes: XNR_RS10315

89. inosine transport in via proton symport, reversible
   Inosine [extracellular] + H+ [extracellular] <-> Inosine [cytoplasm] + H+ [cytoplasm]

90. L-alanyl-D-glutamate transport in via proton symport
   L-alanine-D-glutamate [extracellular] + H+ [extracellular] -> H+ [cytoplasm] + L-alanine-D-glutamate [cytoplasm]
   Genes: XNR_RS09740 or XNR_RS18095

91. Lactose transport via ABC system
   H2O [cytoplasm] + ATP [cytoplasm] + Lactose [extracellular] -> ADP [cytoplasm] + H+ [cytoplasm] + Phosphate [cytoplasm] + Lactose [cytoplasm]
   Genes: SCO7408 and XNR_RS19270 and XNR_RS20645 and XNR_RS03830 and XNR_RS09795

92. L-leucine transport via ABC system
   H2O [cytoplasm] + L-Leucine [extracellular] + ATP [cytoplasm] -> L-Leucine [cytoplasm] + H+ [cytoplasm] + Phosphate [cytoplasm] + ADP [cytoplasm]
   Genes: (SCO0706 and SCO0707 and SCO0708 and XNR_RS08335 and XNR_RS29120 and XNR_RS24130 and XNR_RS04785 and XNR_RS19685 and XNR_RS24125 and XNR_RS29115 and XNR_RS24125 and XNR_RS04790) or (XNR_RS24145 and XNR_RS24140 and XNR_RS24135 and XNR_RS05360 and XNR_RS08335 and XNR_RS26215 and XNR_RS24130 and XNR_RS04785 and XNR_RS07650 and XNR_RS03815 and XNR_RS11220 and XNR_RS02475 and XNR_RS24125 and XNR_RS08600 and XNR_RS24130 and XNR_RS29115 and XNR_RS24125 and XNR_RS04790) or (XNR_RS29120 and XNR_RS26215 and XNR_RS24130 and XNR_RS04785 and XNR_RS03815 and XNR_RS02475 and XNR_RS24125 and XNR_RS29115 and XNR_RS24125 and XNR_RS04790 and SCO7183 and SCO7184 and SCO7185)

93. Lipoate transport via proton symport
   Lipoate [extracellular] + H+ [extracellular] -> H+ [cytoplasm] + Lipoate [cytoplasm]

94. L-lactate reversible transport via proton symport
   L-Lactate [extracellular] + H+ [extracellular] <-> H+ [cytoplasm] + L-Lactate [cytoplasm]
   Genes: XNR_RS04125 or XNR_RS09495

95. L-Lyxose transport via proton symport
   L-Lyxose [extracellular] + H+ [extracellular] -> H+ [cytoplasm] + L-Lyxose [cytoplasm]

96. maltose transport via ABC system, EC 3.6.3.19
   H2O [cytoplasm] + ATP [cytoplasm] + Maltose [extracellular] -> Maltose [cytoplasm] + H+ [cytoplasm] + Phosphate [cytoplasm] + ADP [cytoplasm]
   Genes: XNR_RS19270 and XNR_RS27815 and XNR_RS23010 and XNR_RS07800 and XNR_RS03830 and XNR_RS27810 and XNR_RS23005 and XNR_RS19280 and XNR_RS23000 and XNR_RS05360 and XNR_RS17050 and XNR_RS28810 and XNR_RS12665 and XNR_RS19240 and XNR_RS07650 and XNR_RS08395 and XNR_RS08950 and XNR_RS01170 and XNR_RS05920 and XNR_RS25830 and XNR_RS09220 and XNR_RS03540 and XNR_RS05840 and XNR_RS09900 and XNR_RS00805 and XNR_RS19965 and XNR_RS08420 and XNR_RS15355 and XNR_RS08600

97. maltohexaose transport via ABC system
   ATP [cytoplasm] + Maltohexaose [extracellular] + H2O [cytoplasm] -> Maltohexaose [cytoplasm] + H+ [cytoplasm] + Phosphate [cytoplasm] + ADP [cytoplasm]
   Genes: XNR_RS19270 and XNR_RS27815 and XNR_RS23010 and XNR_RS07800 and XNR_RS03830 and XNR_RS27810 and XNR_RS23005 and XNR_RS19280 and XNR_RS23000 and XNR_RS05360 and XNR_RS17050 and XNR_RS28810 and XNR_RS12665 and XNR_RS19240 and XNR_RS07650 and XNR_RS08395 and XNR_RS08950 and XNR_RS01170 and XNR_RS05920 and XNR_RS25830 and XNR_RS09220 and XNR_RS03540 and XNR_RS05840 and XNR_RS09900 and XNR_RS00805 and XNR_RS19965 and XNR_RS08420 and XNR_RS15355 and XNR_RS08600

98. maltopentaose transport via ABC system
   H2O [cytoplasm] + Maltopentaose [extracellular] + ATP [cytoplasm] -> Maltopentaose [cytoplasm] + H+ [cytoplasm] + Phosphate [cytoplasm] + ADP [cytoplasm]
   Genes: XNR_RS19270 and XNR_RS27815 and XNR_RS23010 and XNR_RS07800 and XNR_RS03830 and XNR_RS27810 and XNR_RS23005 and XNR_RS19280 and XNR_RS23000 and XNR_RS05360 and XNR_RS17050 and XNR_RS28810 and XNR_RS12665 and XNR_RS19240 and XNR_RS07650 and XNR_RS08395 and XNR_RS08950 and XNR_RS01170 and XNR_RS05920 and XNR_RS25830 and XNR_RS09220 and XNR_RS03540 and XNR_RS05840 and XNR_RS09900 and XNR_RS00805 and XNR_RS19965 and XNR_RS08420 and XNR_RS15355 and XNR_RS08600

99. Maltotriose transport via ABC system, EC 3.6.3
   Maltotriose [extracellular] + H2O [cytoplasm] + ATP [cytoplasm] -> Maltotriose [cytoplasm] + H+ [cytoplasm] + Phosphate [cytoplasm] + ADP [cytoplasm]
   Genes: XNR_RS19270 and XNR_RS27815 and XNR_RS23010 and XNR_RS07800 and XNR_RS03830 and XNR_RS27810 and XNR_RS23005 and XNR_RS19280 and XNR_RS23000 and XNR_RS05360 and XNR_RS17050 and XNR_RS28810 and XNR_RS12665 and XNR_RS19240 and XNR_RS07650 and XNR_RS08395 and XNR_RS08950 and XNR_RS01170 and XNR_RS05920 and XNR_RS25830 and XNR_RS09220 and XNR_RS03540 and XNR_RS05840 and XNR_RS09900 and XNR_RS00805 and XNR_RS19965 and XNR_RS08420 and XNR_RS15355 and XNR_RS08600

100. maltotetraose transport via ABC system, EC 3.6.3
   Maltotetraose [extracellular] + H2O [cytoplasm] + ATP [cytoplasm] -> Maltotetraose [cytoplasm] + H+ [cytoplasm] + Phosphate [cytoplasm] + ADP [cytoplasm]
   Genes: XNR_RS19270 and XNR_RS27815 and XNR_RS23010 and XNR_RS07800 and XNR_RS03830 and XNR_RS27810 and XNR_RS23005 and XNR_RS19280 and XNR_RS23000 and XNR_RS05360 and XNR_RS17050 and XNR_RS28810 and XNR_RS12665 and XNR_RS19240 and XNR_RS07650 and XNR_RS08395 and XNR_RS08950 and XNR_RS01170 and XNR_RS05920 and XNR_RS25830 and XNR_RS09220 and XNR_RS03540 and XNR_RS05840 and XNR_RS09900 and XNR_RS00805 and XNR_RS19965 and XNR_RS08420 and XNR_RS15355 and XNR_RS08600

101. D-mannose transport in via proton symport
   D-Mannose [extracellular] + H+ [extracellular] -> D-Mannose [cytoplasm] + H+ [cytoplasm]

102. melibiose transport in via symport
   H+ [extracellular] + Melibiose [extracellular] -> Melibiose [cytoplasm] + H+ [cytoplasm]

103. melibiitol transport in via symport
   Melibiitol [extracellular] + H+ [extracellular] -> Melibiitol [cytoplasm] + H+ [cytoplasm]

104. Methanol reversible transport via diffusion
   Methanol [extracellular] <-> Methanol [cytoplasm]
   Genes: none (spontaneous)

105. L-methionine transport via ABC system
   H2O [cytoplasm] + L-Methionine [extracellular] + ATP [cytoplasm] -> H+ [cytoplasm] + L-Methionine [cytoplasm] + ADP [cytoplasm] + Phosphate [cytoplasm]
   Genes: XNR_RS26230 and XNR_RS26225 and XNR_RS26220 and XNR_RS05360 and XNR_RS17050 and XNR_RS21140 and XNR_RS28810 and XNR_RS12260 and XNR_RS25170 and XNR_RS05730 and XNR_RS26215 and XNR_RS19240 and XNR_RS07650 and XNR_RS08395 and XNR_RS08950 and XNR_RS01170 and XNR_RS12035 and XNR_RS25830 and XNR_RS20410 and XNR_RS04845 and XNR_RS06685 and XNR_RS09220 and XNR_RS05840 and XNR_RS09900 and XNR_RS12195 and XNR_RS04630 and XNR_RS04955 and XNR_RS19965 and XNR_RS08420 and XNR_RS08425 and XNR_RS02475 and XNR_RS06690 and XNR_RS05645 and XNR_RS08600 and XNR_RS06865

106. mannitol transport via ABC system
   D-Mannitol [extracellular] + H2O [cytoplasm] + ATP [cytoplasm] -> D-Mannitol [cytoplasm] + H+ [cytoplasm] + Phosphate [cytoplasm] + ADP [cytoplasm]
   Genes: XNR_RS04800 and XNR_RS04805 and XNR_RS04810 and XNR_RS05360 and XNR_RS17050 and XNR_RS28810 and XNR_RS12665 and XNR_RS19240 and XNR_RS07650 and XNR_RS08395 and XNR_RS08950 and XNR_RS01170 and XNR_RS05920 and XNR_RS25830 and XNR_RS09220 and XNR_RS03540 and XNR_RS05840 and XNR_RS09900 and XNR_RS00805 and XNR_RS19965 and XNR_RS08420 and XNR_RS15355 and XNR_RS08600

107. manganese (Mn+2) transport in via proton symport
   Mn2+ [extracellular] + H+ [extracellular] -> Mn2+ [cytoplasm] + H+ [cytoplasm]
   Genes: XNR_RS20245

108. nitrious oxide transport via diffusion
   Nitrous oxide [extracellular] <-> Nitrous oxide [cytoplasm]
   Genes: none (spontaneous)

109. NMN permease
   NMN [extracellular] -> NMN [cytoplasm]
   Genes: XNR_RS26805

110. ornithine transport via ABC system, EC 3.6.3.21
   H2O [cytoplasm] + Ornithine [extracellular] + ATP [cytoplasm] -> Ornithine [cytoplasm] + H+ [cytoplasm] + ADP [cytoplasm] + Phosphate [cytoplasm]
   Genes: XNR_RS08585 and XNR_RS08590 and XNR_RS08595 and XNR_RS05360 and XNR_RS17050 and XNR_RS28810 and XNR_RS12260 and XNR_RS25170 and XNR_RS05730 and XNR_RS05735 and XNR_RS26215 and XNR_RS19240 and XNR_RS07650 and XNR_RS08395 and XNR_RS08400 and XNR_RS08950 and XNR_RS05920 and XNR_RS04235 and XNR_RS12035 and XNR_RS25830 and XNR_RS20410 and XNR_RS04845 and XNR_RS06685 and XNR_RS09220 and XNR_RS05840 and XNR_RS09900 and XNR_RS04630 and XNR_RS04955 and XNR_RS19965 and XNR_RS08420 and XNR_RS08425 and XNR_RS02475 and XNR_RS05645 and XNR_RS08600

111. Orotate transport via proton symport (2 H)
   Orotate [extracellular] + 2 H+ [extracellular] -> 2 H+ [cytoplasm] + Orotate [cytoplasm]
   Genes: XNR_RS02345 or XNR_RS17705 or XNR_RS06955

112. phenylacetaldehyde reversible transport via proton symport
   Phenylacetaldehyde [extracellular] + H+ [extracellular] <-> H+ [cytoplasm] + Phenylacetaldehyde [cytoplasm]

113. L-phenylalanine reversible transport via proton symport
   H+ [extracellular] + L-Phenylalanine [extracellular] <-> H+ [cytoplasm] + L-Phenylalanine [cytoplasm]
   Genes: XNR_RS21365 or XNR_RS21355 or XNR_RS08865 or XNR_RS21350

114. L-proline transport via ABC system
   L-Proline [extracellular] + H2O [cytoplasm] + ATP [cytoplasm] -> L-Proline [cytoplasm] + H+ [cytoplasm] + Phosphate [cytoplasm] + ADP [cytoplasm]
   Genes: (XNR_RS05360 and XNR_RS17050 and XNR_RS28810 and XNR_RS12260 and XNR_RS25170 and XNR_RS05730 and XNR_RS26215 and XNR_RS12665 and XNR_RS19240 and XNR_RS28755 and XNR_RS07650 and XNR_RS08395 and XNR_RS08400 and XNR_RS08950 and XNR_RS01170 and XNR_RS05920 and XNR_RS25830 and XNR_RS20410 and XNR_RS04845 and XNR_RS06685 and XNR_RS09220 and XNR_RS03540 and XNR_RS05840 and XNR_RS09900 and XNR_RS04955 and XNR_RS19965 and XNR_RS08420 and XNR_RS08425 and XNR_RS02475 and XNR_RS05645 and XNR_RS08600 and XNR_RS25835 and XNR_RS19245 and XNR_RS19250) or (XNR_RS25835 and XNR_RS19245 and XNR_RS05360 and XNR_RS17050 and XNR_RS28810 and XNR_RS25170 and XNR_RS26215 and XNR_RS12665 and XNR_RS19240 and XNR_RS07650 and XNR_RS08395 and XNR_RS08950 and XNR_RS01170 and XNR_RS05920 and XNR_RS12035 and XNR_RS25830 and XNR_RS09220 and XNR_RS03540 and XNR_RS05840 and XNR_RS09900 and XNR_RS04630 and XNR_RS08420 and XNR_RS08425 and XNR_RS02475 and XNR_RS05645 and XNR_RS08600)

115. L-proline reversible transport via proton symport
   L-Proline [extracellular] + H+ [extracellular] <-> L-Proline [cytoplasm] + H+ [cytoplasm]
   Genes: XNR_RS08805 or XNR_RS06780 or XNR_RS06445 or XNR_RS00250 or XNR_RS15770 or XNR_RS01055 or XNR_RS08805 or XNR_RS06780 or XNR_RS06445 or XNR_RS00250 or XNR_RS15770 or XNR_RS01055

116. putrescine transport via ABC system, EC 3.6.3.31
   H2O [cytoplasm] + Putrescine [extracellular] + ATP [cytoplasm] -> Putrescine [cytoplasm] + H+ [cytoplasm] + Phosphate [cytoplasm] + ADP [cytoplasm]
   Genes: XNR_RS05845 and XNR_RS05875 and XNR_RS05845 and XNR_RS05875 and XNR_RS05360 and XNR_RS17050 and XNR_RS21140 and XNR_RS28810 and XNR_RS05730 and XNR_RS26215 and XNR_RS12665 and XNR_RS19240 and XNR_RS07650 and XNR_RS08395 and XNR_RS08950 and XNR_RS01170 and XNR_RS05920 and XNR_RS12035 and XNR_RS25830 and XNR_RS04845 and XNR_RS09220 and XNR_RS05840 and XNR_RS09900 and XNR_RS00805 and XNR_RS04955 and XNR_RS19965 and XNR_RS02475 and XNR_RS15355 and XNR_RS05645 and XNR_RS08600 and XNR_RS05835 and XNR_RS05830

117. putrescine transport in via proton symport
   H+ [extracellular] + Putrescine [extracellular] -> H+ [cytoplasm] + Putrescine [cytoplasm]
   Genes: XNR_RS20515

118. raffinose transport in via symport
   Raffinose [extracellular] + H+ [extracellular] -> H+ [cytoplasm] + Raffinose [cytoplasm]

119. D-ribose transport via ABC system, EC 3.6.3.17
   H2O [cytoplasm] + D-Ribose [extracellular] + ATP [cytoplasm] -> H+ [cytoplasm] + Phosphate [cytoplasm] + ADP [cytoplasm] + D-Ribose [cytoplasm]
   Genes: (XNR_RS01945 and XNR_RS08335 and XNR_RS16450 and XNR_RS03815 and XNR_RS04455 and XNR_RS19685 and XNR_RS02725 and XNR_RS01840 and XNR_RS08340 and XNR_RS01940 and XNR_RS08330 and XNR_RS01835 and XNR_RS08325 and XNR_RS04450 and XNR_RS01825) or (XNR_RS02735 and XNR_RS02730 and XNR_RS01945 and XNR_RS08335 and XNR_RS16450 and XNR_RS03815 and XNR_RS04455 and XNR_RS19685 and XNR_RS02725 and XNR_RS01840 and XNR_RS24125)

120. L-rhamnose transport via ABC system
   H2O [cytoplasm] + L-Rhamnose [extracellular] + ATP [cytoplasm] -> H+ [cytoplasm] + Phosphate [cytoplasm] + L-Rhamnose [cytoplasm] + ADP [cytoplasm]
   Genes: SCO0808 and XNR_RS01835 and SCO0810 and XNR_RS01945 and XNR_RS08335 and XNR_RS16450 and XNR_RS03815 and XNR_RS04455 and XNR_RS19685 and XNR_RS02725 and XNR_RS01840

121. salicin transport via PEP:Pyr PTS
   Phosphoenolpyruvate [cytoplasm] + Salicin [extracellular] -> Pyruvate [cytoplasm] + Salicin 6-phosphate [cytoplasm]

122. D-sorbitol transport via ABC system
   D-Sorbitol [extracellular] + H2O [cytoplasm] + ATP [cytoplasm] -> H+ [cytoplasm] + Phosphate [cytoplasm] + ADP [cytoplasm] + D-Sorbitol [cytoplasm]
   Genes: XNR_RS04800 and XNR_RS04805 and XNR_RS04810 and XNR_RS05360 and XNR_RS17050 and XNR_RS28810 and XNR_RS12665 and XNR_RS19240 and XNR_RS07650 and XNR_RS08395 and XNR_RS08950 and XNR_RS01170 and XNR_RS05920 and XNR_RS25830 and XNR_RS09220 and XNR_RS03540 and XNR_RS05840 and XNR_RS09900 and XNR_RS00805 and XNR_RS19965 and XNR_RS08420 and XNR_RS15355 and XNR_RS08600

123. L-serine reversible transport via proton symport
   H+ [extracellular] + L-Serine [extracellular] <-> H+ [cytoplasm] + L-Serine [cytoplasm]

124. shikimate transport in via proton symport
   Shikimate [extracellular] + H+ [extracellular] -> H+ [cytoplasm] + Shikimate [cytoplasm]
   Genes: XNR_RS08805 or XNR_RS06780 or XNR_RS06445 or XNR_RS00250 or XNR_RS15770 or XNR_RS01055

125. D-tartrate transport via proton symport (3 H)
   D-tartrate [extracellular] + 3 H+ [extracellular] -> 3 H+ [cytoplasm] + D-tartrate [cytoplasm]

126. taurine transport via ABC system, EC 3.6.3.36
   Taurine [extracellular] + H2O [cytoplasm] + ATP [cytoplasm] -> H+ [cytoplasm] + Taurine [cytoplasm] + Phosphate [cytoplasm] + ADP [cytoplasm]
   Genes: XNR_RS01180 and XNR_RS17050 and XNR_RS28810 and XNR_RS12260 and XNR_RS26215 and XNR_RS12665 and XNR_RS19240 and XNR_RS08950 and XNR_RS01170 and XNR_RS05920 and XNR_RS12035 and XNR_RS25830 and XNR_RS03540 and XNR_RS05840 and XNR_RS00805 and XNR_RS04955 and XNR_RS19965 and XNR_RS02475 and SCO7546

127. thiamine transport via ABC system
   H2O [cytoplasm] + Thiamin [extracellular] + ATP [cytoplasm] -> H+ [cytoplasm] + Thiamin [cytoplasm] + Phosphate [cytoplasm] + ADP [cytoplasm]
   Genes: XNR_RS05930 and XNR_RS05925 and XNR_RS05360 and XNR_RS17050 and XNR_RS28810 and XNR_RS12260 and XNR_RS25170 and XNR_RS26215 and XNR_RS12665 and XNR_RS19240 and XNR_RS07650 and XNR_RS08950 and XNR_RS01170 and XNR_RS05920 and XNR_RS25830 and XNR_RS20410 and XNR_RS04845 and XNR_RS09220 and XNR_RS03540 and XNR_RS05840 and XNR_RS00805 and XNR_RS02475 and XNR_RS15355 and XNR_RS05645 and XNR_RS08600

128. thymidine transport in via proton symport, reversible
   Thymidine [extracellular] + H+ [extracellular] <-> H+ [cytoplasm] + Thymidine [cytoplasm]

129. thymine transport out via proton antiport, reversible
   Thymine [cytoplasm] + H+ [extracellular] <-> Thymine [extracellular] + H+ [cytoplasm]

130. trehalose transport via ABC system
   Trehalose [extracellular] + H2O [cytoplasm] + ATP [cytoplasm] -> H+ [cytoplasm] + Trehalose [cytoplasm] + Phosphate [cytoplasm] + ADP [cytoplasm]
   Genes: (SCO1882 and XNR_RS27815 and XNR_RS23010 and XNR_RS09110 and XNR_RS07800 and XNR_RS03830 and XNR_RS04805 and XNR_RS23005) or (XNR_RS27805 and XNR_RS27810 and XNR_RS23005 and XNR_RS27815 and XNR_RS23010 and XNR_RS09110 and XNR_RS07800 and XNR_RS03830)

131. L-tryptophan reversible transport via proton symport
   L-Tryptophan [extracellular] + H+ [extracellular] <-> H+ [cytoplasm] + L-Tryptophan [cytoplasm]
   Genes: XNR_RS21365 or XNR_RS21355 or XNR_RS08865 or XNR_RS21350

132. L-tyrosine reversible transport via proton symport
   L-Tyrosine [extracellular] + H+ [extracellular] <-> L-Tyrosine [cytoplasm] + H+ [cytoplasm]
   Genes: XNR_RS21365 or XNR_RS21355 or XNR_RS08865 or XNR_RS21350

133. uracil transport in via proton symport, reversible
   Uracil [extracellular] + H+ [extracellular] <-> H+ [cytoplasm] + Uracil [cytoplasm]
   Genes: XNR_RS26770 or XNR_RS04755

134. Urea transport via facilitate diffusion
   Urea [extracellular] <-> Urea [cytoplasm]
   Genes: SCO1659 or XNR_RS28535

135. uridine transport in via proton symport, reversible
   Uridine [extracellular] + H+ [extracellular] <-> H+ [cytoplasm] + Uridine [cytoplasm]

136. L-valine transport via ABC system
   H2O [cytoplasm] + L-Valine [extracellular] + ATP [cytoplasm] -> H+ [cytoplasm] + L-Valine [cytoplasm] + Phosphate [cytoplasm] + ADP [cytoplasm]
   Genes: (SCO0706 and SCO0707 and SCO0708 and XNR_RS08335 and XNR_RS29120 and XNR_RS24130 and XNR_RS04785 and XNR_RS19685 and XNR_RS24125 and XNR_RS29115 and XNR_RS24125 and XNR_RS04790) or (XNR_RS24145 and XNR_RS24140 and XNR_RS24135 and XNR_RS05360 and XNR_RS08335 and XNR_RS26215 and XNR_RS24130 and XNR_RS04785 and XNR_RS07650 and XNR_RS03815 and XNR_RS11220 and XNR_RS02475 and XNR_RS24125 and XNR_RS08600 and XNR_RS24130 and XNR_RS29115 and XNR_RS24125 and XNR_RS04790) or (XNR_RS29120 and XNR_RS26215 and XNR_RS24130 and XNR_RS04785 and XNR_RS03815 and XNR_RS02475 and XNR_RS24125 and XNR_RS29115 and XNR_RS24125 and XNR_RS04790 and SCO7183 and SCO7184 and SCO7185)

137. Vanillate/proton symport transport
   Vanillate [extracellular] + H+ [extracellular] <-> Vanillate [cytoplasm] + H+ [cytoplasm]

138. xanthine transport in via proton symport
   Xanthine [extracellular] + H+ [extracellular] -> H+ [cytoplasm] + Xanthine [cytoplasm]
   Genes: XNR_RS04755 or XNR_RS03110 or XNR_RS00510

139. Xanthosine transport via proton symport
   Xanthosine [extracellular] + H+ [extracellular] <-> H+ [cytoplasm] + Xanthosine [cytoplasm]

140. D-xylose transport via ABC system
   H2O [cytoplasm] + D-Xylose [extracellular] + ATP [cytoplasm] -> ADP [cytoplasm] + H+ [cytoplasm] + Phosphate [cytoplasm] + D-Xylose [cytoplasm]
   Genes: XNR_RS03820 and XNR_RS16445 and XNR_RS05360 and XNR_RS01945 and XNR_RS08335 and XNR_RS24130 and XNR_RS16450 and XNR_RS03815 and XNR_RS04455 and XNR_RS19685 and XNR_RS02725 and XNR_RS01840 and XNR_RS02475 and XNR_RS16455 and XNR_RS03810

141. xylitol transport via ABC system
   H2O [cytoplasm] + ATP [cytoplasm] + Xylitol [extracellular] -> Xylitol [cytoplasm] + H+ [cytoplasm] + Phosphate [cytoplasm] + ADP [cytoplasm]
   Genes: XNR_RS04800 and XNR_RS04805 and XNR_RS04810 and XNR_RS05360 and XNR_RS17050 and XNR_RS28810 and XNR_RS12665 and XNR_RS19240 and XNR_RS07650 and XNR_RS08395 and XNR_RS08950 and XNR_RS01170 and XNR_RS05920 and XNR_RS25830 and XNR_RS09220 and XNR_RS03540 and XNR_RS05840 and XNR_RS09900 and XNR_RS00805 and XNR_RS19965 and XNR_RS08420 and XNR_RS15355 and XNR_RS08600

142. L-arginine transport via ABC system, EC 3.6.3.21
   H2O [cytoplasm] + L-Arginine [extracellular] + ATP [cytoplasm] -> L-Arginine [cytoplasm] + H+ [cytoplasm] + Phosphate [cytoplasm] + ADP [cytoplasm]
   Genes: XNR_RS08585 and XNR_RS08590 and XNR_RS08595 and XNR_RS05360 and XNR_RS17050 and XNR_RS28810 and XNR_RS12260 and XNR_RS25170 and XNR_RS05730 and XNR_RS05735 and XNR_RS26215 and XNR_RS19240 and XNR_RS07650 and XNR_RS08395 and XNR_RS08400 and XNR_RS08950 and XNR_RS05920 and XNR_RS04235 and XNR_RS12035 and XNR_RS25830 and XNR_RS20410 and XNR_RS04845 and XNR_RS06685 and XNR_RS09220 and XNR_RS05840 and XNR_RS09900 and XNR_RS04630 and XNR_RS04955 and XNR_RS19965 and XNR_RS08420 and XNR_RS08425 and XNR_RS02475 and XNR_RS05645 and XNR_RS08600

143. L-arginine transport out via proton antiport
   H+ [extracellular] + L-Arginine [cytoplasm] -> L-Arginine [extracellular] + H+ [cytoplasm]
   Genes: XNR_RS27345

144. citrate transport out via proton antiport
   Citrate [cytoplasm] + H+ [extracellular] -> H+ [cytoplasm] + Citrate [extracellular]

145. Citrate transport via succinate antiport
   Succinate [cytoplasm] + Citrate [extracellular] -> Citrate [cytoplasm] + Succinate [extracellular]
   Genes: XNR_RS23455

146. succinate transport via proton symport (2 H)
   Succinate [extracellular] + 2 H+ [extracellular] -> Succinate [cytoplasm] + 2 H+ [cytoplasm]
   Genes: XNR_RS02345 or XNR_RS17705 or XNR_RS06955

147. L-cysteine uptake via ABC system, EC 3.6.3.21
   L-Cysteine [extracellular] + H2O [cytoplasm] + ATP [cytoplasm] -> L-Cysteine [cytoplasm] + H+ [cytoplasm] + Phosphate [cytoplasm] + ADP [cytoplasm]
   Genes: XNR_RS00830 or XNR_RS22155 or XNR_RS28645 or XNR_RS28640 or XNR_RS20920 or XNR_RS06875 or XNR_RS06870 or XNR_RS27685 or XNR_RS27915 or XNR_RS14555 or XNR_RS01720 or XNR_RS22160

148. L-cysteine export via ABC system
   H2O [cytoplasm] + ATP [cytoplasm] + L-Cysteine [cytoplasm] -> ADP [cytoplasm] + H+ [cytoplasm] + Phosphate [cytoplasm] + L-Cysteine [extracellular]
   Genes: XNR_RS00830 or XNR_RS22155 or XNR_RS28645 or XNR_RS28640 or XNR_RS20920 or XNR_RS06875 or XNR_RS06870 or XNR_RS27685 or XNR_RS27915 or XNR_RS14555 or XNR_RS01720 or XNR_RS22160

149. L-cysteine export via facilitated transport
   L-Cysteine [cytoplasm] -> L-Cysteine [extracellular]
   Genes: SCO2756

150. L-lysine transport via ABC system, EC 3.6.3.21
   H2O [cytoplasm] + L-Lysine [extracellular] + ATP [cytoplasm] -> L-Lysine [cytoplasm] + H+ [cytoplasm] + Phosphate [cytoplasm] + ADP [cytoplasm]
   Genes: XNR_RS08585 and XNR_RS08590 and XNR_RS08595 and XNR_RS05360 and XNR_RS17050 and XNR_RS28810 and XNR_RS12260 and XNR_RS25170 and XNR_RS05730 and XNR_RS05735 and XNR_RS26215 and XNR_RS19240 and XNR_RS07650 and XNR_RS08395 and XNR_RS08400 and XNR_RS08950 and XNR_RS05920 and XNR_RS04235 and XNR_RS12035 and XNR_RS25830 and XNR_RS20410 and XNR_RS04845 and XNR_RS06685 and XNR_RS09220 and XNR_RS05840 and XNR_RS09900 and XNR_RS04630 and XNR_RS04955 and XNR_RS19965 and XNR_RS08420 and XNR_RS08425 and XNR_RS02475 and XNR_RS05645 and XNR_RS08600

151. L-lysine transport out via proton antiport
   H+ [extracellular] + L-Lysine [cytoplasm] -> H+ [cytoplasm] + L-Lysine [extracellular]
   Genes: XNR_RS27345

152. L-lysine transport in via proton symport
   L-Lysine [extracellular] + H+ [extracellular] -> H+ [cytoplasm] + L-Lysine [cytoplasm]
   Genes: XNR_RS21365 or XNR_RS21355 or XNR_RS08865 or XNR_RS21350

153. Malate transport via proton symport (2 H)
   L-Malate [extracellular] + 2 H+ [extracellular] -> 2 H+ [cytoplasm] + L-Malate [cytoplasm]
   Genes: XNR_RS02345 or XNR_RS17705 or XNR_RS06955

154. L-malate transport out via proton antiport
   H+ [extracellular] + L-Malate [cytoplasm] -> H+ [cytoplasm] + L-Malate [extracellular]

155. spermidine transport via ABC system, EC 3.6.3.31
   Spermidine [extracellular] + H2O [cytoplasm] + ATP [cytoplasm] -> Spermidine [cytoplasm] + H+ [cytoplasm] + Phosphate [cytoplasm] + ADP [cytoplasm]
   Genes: XNR_RS05845 and XNR_RS05875 and XNR_RS05845 and XNR_RS05875 and XNR_RS05360 and XNR_RS17050 and XNR_RS21140 and XNR_RS28810 and XNR_RS05730 and XNR_RS26215 and XNR_RS12665 and XNR_RS19240 and XNR_RS07650 and XNR_RS08395 and XNR_RS08950 and XNR_RS01170 and XNR_RS05920 and XNR_RS12035 and XNR_RS25830 and XNR_RS04845 and XNR_RS09220 and XNR_RS05840 and XNR_RS09900 and XNR_RS00805 and XNR_RS04955 and XNR_RS19965 and XNR_RS02475 and XNR_RS15355 and XNR_RS05645 and XNR_RS08600 and XNR_RS05835 and XNR_RS05830

156. spermidine transport out via proton antiport
   H+ [extracellular] + Spermidine [cytoplasm] -> Spermidine [extracellular] + H+ [cytoplasm]
   Genes: SCO1918

157. L-threonine transport via ABC system
   H2O [cytoplasm] + ATP [cytoplasm] + L-Threonine [extracellular] -> L-Threonine [cytoplasm] + H+ [cytoplasm] + Phosphate [cytoplasm] + ADP [cytoplasm]
   Genes: (SCO0706 and SCO0707 and SCO0708 and XNR_RS08335 and XNR_RS29120 and XNR_RS24130 and XNR_RS04785 and XNR_RS19685 and XNR_RS24125 and XNR_RS29115 and XNR_RS24125 and XNR_RS04790) or (XNR_RS24145 and XNR_RS24140 and XNR_RS24135 and XNR_RS05360 and XNR_RS08335 and XNR_RS26215 and XNR_RS24130 and XNR_RS04785 and XNR_RS07650 and XNR_RS03815 and XNR_RS11220 and XNR_RS02475 and XNR_RS24125 and XNR_RS08600 and XNR_RS24130 and XNR_RS29115 and XNR_RS24125 and XNR_RS04790) or (XNR_RS29120 and XNR_RS26215 and XNR_RS24130 and XNR_RS04785 and XNR_RS03815 and XNR_RS02475 and XNR_RS24125 and XNR_RS29115 and XNR_RS24125 and XNR_RS04790 and SCO7183 and SCO7184 and SCO7185)

158. L-threonine efflux transport via proton antiport
   H+ [extracellular] + L-Threonine [cytoplasm] -> H+ [cytoplasm] + L-Threonine [extracellular]
   Genes: XNR_RS11325